One subsystem of Path2Models BMID000000141174, a genome-scale metabolic model of Neorickettsia sennetsu (strain Miyayama): 2 reactions and 1 gene.
The model assigns no subsystems; reactions are grouped by the KEGG pathway of their KEGG reaction, so a group may be only a fragment of its pathway. Arrows are two-way because the pipeline did not curate directions.

reaction | equation | compartment | EC | gene rule | PMID
L-Phenylalanine:2-oxoglutarate aminotransferase | 2-oxoglutarate + L-phenylalanine ⇌ keto-phenylpyruvate + L-glutamate | intracellular | 2.6.1.1, 2.6.1.24, 2.6.1.42, 2.6.1.5, 2.6.1.57, 2.6.1.58, 2.6.1.60, 2.6.1.7, 2.6.1.9 | NSE_0758 | -
L-phenylalanine:pyruvate aminotransferase | pyruvate + L-phenylalanine ⇌ keto-phenylpyruvate + L-alanine zwitterion | intracellular | 2.6.1.58 | NSE_0758 | -

Subsystem: Tropane, piperidine and pyridine alkaloid biosynthesis